# Biosynthesis of cofactors - Variovorax sp. PMC12 (part 1 of 2)
KEGG pathway vam01240
Organism: Variovorax sp. PMC12 (Prokaryotes > Bacteria > Betaproteobacteria > Variovorax)
The steps and any description are KEGG's general ones. This genome's genes are matched to them by orthology.
Class: Pathway map

## Heme biosynthesis, plants and bacteria, glutamate => heme (module M00121, complete in this genome)
1) L-Glutamate => L-Glutamyl-tRNA(Glu). tRNA(Glu) + L-Glutamate + ATP <=> L-Glutamyl-tRNA(Glu) + Diphosphate + AMP (R05578, EC 6.1.1.17). Catalysed by glutamyl-tRNA synthetase: C4F17_26565.
2) L-Glutamyl-tRNA(Glu) => (S)-4-Amino-5-oxopentanoate. L-Glutamyl-tRNA(Glu) + NADPH + H+ <=> (S)-4-Amino-5-oxopentanoate + tRNA(Glu) + NADP+ (R04109, EC 1.2.1.70). Catalysed by glutamyl-tRNA reductase: C4F17_24875.
3) (S)-4-Amino-5-oxopentanoate => 5-Aminolevulinate. 5-Aminolevulinate <=> (S)-4-Amino-5-oxopentanoate (R02272, EC 5.4.3.8). Catalysed by glutamate-1-semialdehyde 2,1-aminomutase: C4F17_03950, hemL (C4F17_23075).
4) 5-Aminolevulinate => Porphobilinogen. 2 5-Aminolevulinate <=> Porphobilinogen + 2 H2O (R00036, EC 4.2.1.24). Catalysed by porphobilinogen synthase: C4F17_21260.
5) Porphobilinogen => Hydroxymethylbilane. 4 Porphobilinogen + H2O <=> Hydroxymethylbilane + 4 Ammonia (R00084, EC 2.5.1.61). Catalysed by hydroxymethylbilane synthase: C4F17_11545.
6) Hydroxymethylbilane => Uroporphyrinogen III. Hydroxymethylbilane <=> Uroporphyrinogen III + H2O (R03165, EC 4.2.1.75). Catalysed by uroporphyrinogen-III synthase: C4F17_11540.
7) Uroporphyrinogen III => Coproporphyrinogen III. Uroporphyrinogen III <=> Coproporphyrinogen III + 4 CO2 (R03197, EC 4.1.1.37). Catalysed by uroporphyrinogen decarboxylase: C4F17_15615.
8) Coproporphyrinogen III => Protoporphyrinogen IX. Coproporphyrinogen III + Oxygen <=> Protoporphyrinogen IX + 2 CO2 + 2 H2O (R03220, EC 1.3.3.3). Catalysed by coproporphyrinogen III oxidase: C4F17_06170. Alternatively: Coproporphyrinogen III + 2 S-Adenosyl-L-methionine <=> Protoporphyrinogen IX + 2 CO2 + 2 L-Methionine + 2 5'-Deoxyadenosine (R06895, EC 1.3.98.3). Catalysed by oxygen-independent coproporphyrinogen III oxidase: hemN (C4F17_32360).
9) Protoporphyrinogen IX => Protoporphyrin. Protoporphyrinogen IX + 3 Acceptor <=> Protoporphyrin + 3 Reduced acceptor (R12605, EC 1.3.99.-). Catalysed by protoporphyrinogen IX oxidase: C4F17_21265.
10) Protoporphyrin => Heme. Protoporphyrin + Fe2+ <=> Heme + 2 H+ (R00310, EC 4.98.1.1). Catalysed by protoporphyrin/coproporphyrin ferrochelatase: C4F17_07410.

## Cobalamin biosynthesis, cobyrinate a,c-diamide => cobalamin (module M00122, complete in this genome)
1) Cob(II)yrinate a,c diamide => Adenosyl cobyrinate a,c diamide. 2 ATP + 2 Cob(II)yrinate a,c diamide + [Reduced NADPH---hemoprotein reductase] <=> 2 Triphosphate + 2 Adenosyl cobyrinate a,c diamide + [Oxidized NADPH---hemoprotein reductase] (R12184, EC 2.5.1.17). Catalysed by cob(I)alamin adenosyltransferase: C4F17_18785; cob(I)alamin adenosyltransferase: cobO (C4F17_06885).
2) Adenosyl cobyrinate a,c diamide => Adenosyl cobyrinate hexaamide. Adenosyl cobyrinate a,c diamide + 4 L-Glutamine + 4 ATP + 4 H2O <=> Adenosyl cobyrinate hexaamide + 4 L-Glutamate + 4 Orthophosphate + 4 ADP (R05225, EC 6.3.5.10). Catalysed by adenosylcobyric acid synthase: C4F17_06795.
3) Adenosyl cobyrinate hexaamide => Adenosyl cobinamide. ATP + Adenosyl cobyrinate hexaamide + (R)-1-Aminopropan-2-ol <=> ADP + Orthophosphate + Adenosyl cobinamide (R07302, EC 6.3.1.10). Catalysed by adenosylcobinamide-phosphate synthase: cobD (C4F17_06860), C4F17_11005.
4) Adenosyl cobinamide => Adenosyl cobinamide phosphate. Adenosyl cobinamide + ATP <=> Adenosyl cobinamide phosphate + ADP (R05221, EC 2.7.1.156). Catalysed by adenosylcobinamide kinase / adenosylcobinamide-phosphate guanylyltransferase: C4F17_06905. Alternatively: Adenosyl cobinamide + GTP <=> Adenosyl cobinamide phosphate + GDP (R06558, EC 2.7.1.156). Catalysed by adenosylcobinamide kinase / adenosylcobinamide-phosphate guanylyltransferase: C4F17_06905.
  Alternative to steps 3-4: Adenosyl cobyrinate hexaamide => Adenosyl cobinamide phosphate. Adenosyl cobyrinate hexaamide + D-1-Aminopropan-2-ol O-phosphate + ATP <=> Adenosyl cobinamide phosphate + ADP + Orthophosphate (R06529, EC 6.3.1.10). Catalysed by adenosylcobinamide-phosphate synthase: cobD, C4F17_11005.
5) Adenosyl cobinamide phosphate => Adenosine-GDP-cobinamide. Adenosyl cobinamide phosphate + GTP <=> Adenosine-GDP-cobinamide + Diphosphate (R05222, EC 2.7.7.62). Catalysed by adenosylcobinamide kinase / adenosylcobinamide-phosphate guanylyltransferase: C4F17_06905.
6) New starting compound: Dimethylbenzimidazole => N1-(5-Phospho-alpha-D-ribosyl)-5,6-dimethylbenzimidazole. Nicotinate D-ribonucleotide + Dimethylbenzimidazole <=> Nicotinate + N1-(5-Phospho-alpha-D-ribosyl)-5,6-dimethylbenzimidazole + H+ (R04148, EC 2.4.2.21). Catalysed by nicotinate-nucleotide--dimethylbenzimidazole phosphoribosyltransferase: cobT (C4F17_06790).
7) N1-(5-Phospho-alpha-D-ribosyl)-5,6-dimethylbenzimidazole => alpha-Ribazole. N1-(5-Phospho-alpha-D-ribosyl)-5,6-dimethylbenzimidazole + H2O <=> alpha-Ribazole + Orthophosphate (R04594, EC 3.1.3.73). Catalysed by alpha-ribazole phosphatase: C4F17_06780.
8) Adenosine-GDP-cobinamide + alpha-Ribazole => Cobamide coenzyme. Cobamide coenzyme + GMP <=> Adenosine-GDP-cobinamide + alpha-Ribazole (R05223, EC 2.7.8.26). Catalysed by adenosylcobinamide-GDP ribazoletransferase: C4F17_06785.

## Riboflavin biosynthesis, plants and bacteria, GTP => riboflavin/FMN/FAD (module M00125, complete in this genome)
1) GTP => 2,5-Diamino-6-(5-phospho-D-ribosylamino)pyrimidin-4(3H)-one. GTP + 4 H2O <=> Formate + 2,5-Diamino-6-(5-phospho-D-ribosylamino)pyrimidin-4(3H)-one + 2 Orthophosphate (R00425, EC 3.5.4.25). Catalysed by 3,4-dihydroxy 2-butanone 4-phosphate synthase / GTP cyclohydrolase II: ribB (C4F17_07695).
2) 2,5-Diamino-6-(5-phospho-D-ribosylamino)pyrimidin-4(3H)-one => 5-Amino-6-(5'-phosphoribosylamino)uracil. 2,5-Diamino-6-(5-phospho-D-ribosylamino)pyrimidin-4(3H)-one + H2O <=> 5-Amino-6-(5'-phosphoribosylamino)uracil + Ammonia (R03459, EC 3.5.4.26). Catalysed by diaminohydroxyphosphoribosylaminopyrimidine deaminase / 5-amino-6-(5-phosphoribosylamino)uracil reductase: ribD (C4F17_07685).
3) 5-Amino-6-(5'-phosphoribosylamino)uracil => 5-Amino-6-(5'-phospho-D-ribitylamino)uracil. 5-Amino-6-(5'-phospho-D-ribitylamino)uracil + NADP+ <=> 5-Amino-6-(5'-phosphoribosylamino)uracil + NADPH + H+ (R03458, EC 1.1.1.193). Catalysed by diaminohydroxyphosphoribosylaminopyrimidine deaminase / 5-amino-6-(5-phosphoribosylamino)uracil reductase: ribD.
4) 5-Amino-6-(5'-phospho-D-ribitylamino)uracil => 5-Amino-6-(1-D-ribitylamino)uracil. 5-Amino-6-(5'-phospho-D-ribitylamino)uracil + H2O <=> 5-Amino-6-(1-D-ribitylamino)uracil + Orthophosphate (R07280, EC 3.1.3.104). Catalysed by FMN hydrolase / 5-amino-6-(5-phospho-D-ribitylamino)uracil phosphatase: C4F17_07405.
5) New starting compound: D-Ribulose 5-phosphate => L-3,4-Dihydroxybutan-2-one 4-phosphate. D-Ribulose 5-phosphate <=> L-3,4-Dihydroxybutan-2-one 4-phosphate + Formate (R07281, EC 4.1.99.12). Catalysed by 3,4-dihydroxy 2-butanone 4-phosphate synthase / GTP cyclohydrolase II: ribB.
6) 5-Amino-6-(1-D-ribitylamino)uracil + L-3,4-Dihydroxybutan-2-one 4-phosphate => 6,7-Dimethyl-8-(D-ribityl)lumazine. 5-Amino-6-(1-D-ribitylamino)uracil + L-3,4-Dihydroxybutan-2-one 4-phosphate <=> 6,7-Dimethyl-8-(D-ribityl)lumazine + 2 H2O + Orthophosphate (R04457, EC 2.5.1.78). Catalysed by 6,7-dimethyl-8-ribityllumazine synthase: C4F17_07700, C4F17_08600.
7) 6,7-Dimethyl-8-(D-ribityl)lumazine => Riboflavin. 2 6,7-Dimethyl-8-(D-ribityl)lumazine <=> Riboflavin + 5-Amino-6-(1-D-ribitylamino)uracil (R00066, EC 2.5.1.9). Catalysed by riboflavin synthase: C4F17_07690.
8) Riboflavin => FMN. ATP + Riboflavin <=> ADP + FMN (R00549, EC 2.7.1.26). Catalysed by riboflavin kinase / FMN adenylyltransferase: C4F17_12625.
9) FMN => FAD. ATP + FMN <=> Diphosphate + FAD (R00161, EC 2.7.7.2). Catalysed by riboflavin kinase / FMN adenylyltransferase: C4F17_12625.

## Tetrahydrofolate biosynthesis, GTP => THF (module M00126, complete in this genome)
1) GTP => Formamidopyrimidine nucleoside triphosphate. GTP + H2O <=> Formamidopyrimidine nucleoside triphosphate (R00428, EC 3.5.4.16). Catalysed by GTP cyclohydrolase IA: C4F17_25010.
2) Formamidopyrimidine nucleoside triphosphate => 2,5-Diaminopyrimidine nucleoside triphosphate. Formamidopyrimidine nucleoside triphosphate + H2O <=> 2,5-Diaminopyrimidine nucleoside triphosphate + Formate (R05046, EC 3.5.4.16). Catalysed by GTP cyclohydrolase IA: C4F17_25010.
3) 2,5-Diaminopyrimidine nucleoside triphosphate <=> 2,5-Diamino-6-(5'-triphosphoryl-3',4'-trihydroxy-2'-oxopentyl)-amino-4-oxopyrimidine (R05048, EC 3.5.4.16). Catalysed by GTP cyclohydrolase IA: C4F17_25010.
4) 2,5-Diamino-6-(5'-triphosphoryl-3',4'-trihydroxy-2'-oxopentyl)-amino-4-oxopyrimidine => 7,8-Dihydroneopterin 3'-triphosphate. 7,8-Dihydroneopterin 3'-triphosphate + H2O <=> 2,5-Diamino-6-(5'-triphosphoryl-3',4'-trihydroxy-2'-oxopentyl)-amino-4-oxopyrimidine (R04639, EC 3.5.4.16). Catalysed by GTP cyclohydrolase IA: C4F17_25010.
5) 7,8-Dihydroneopterin 3'-triphosphate => Dihydroneopterin phosphate. 7,8-Dihydroneopterin 3'-triphosphate + H2O <=> Dihydroneopterin phosphate + Diphosphate (R04638, EC 3.6.1.67). Catalysed by dihydroneopterin triphosphate diphosphatase: C4F17_25000.
6) Dihydroneopterin phosphate => 7,8-Dihydroneopterin. Reaction R04621. No gene is listed for this step.
  Alternative to steps 5-6: 7,8-Dihydroneopterin 3'-triphosphate => 7,8-Dihydroneopterin. 7,8-Dihydroneopterin 3'-triphosphate + 3 H2O <=> 7,8-Dihydroneopterin + 3 Orthophosphate (R04620, EC 3.1.3.1). Catalysed by alkaline phosphatase: C4F17_13880, C4F17_13885; alkaline phosphatase D: C4F17_03870, C4F17_26030.
7) 7,8-Dihydroneopterin => 6-(Hydroxymethyl)-7,8-dihydropterin. 7,8-Dihydroneopterin <=> Glycolaldehyde + 6-(Hydroxymethyl)-7,8-dihydropterin (R03504, EC 4.1.2.25). Catalysed by 7,8-dihydroneopterin aldolase/epimerase/oxygenase: C4F17_14290.
8) 6-(Hydroxymethyl)-7,8-dihydropterin => 6-Hydroxymethyl-7,8-dihydropterin diphosphate. ATP + 6-(Hydroxymethyl)-7,8-dihydropterin <=> AMP + 6-Hydroxymethyl-7,8-dihydropterin diphosphate (R03503, EC 2.7.6.3). Catalysed by 2-amino-4-hydroxy-6-hydroxymethyldihydropteridine diphosphokinase: folK (C4F17_11060).
9) From the product of step 7: 6-(Hydroxymethyl)-7,8-dihydropterin => Dihydropteroate. 6-(Hydroxymethyl)-7,8-dihydropterin + 4-Aminobenzoate <=> Dihydropteroate + H2O (R03066, EC 2.5.1.15). Catalysed by dihydropteroate synthase: folP (C4F17_06490).
10) From the product of step 8: 6-Hydroxymethyl-7,8-dihydropterin diphosphate => Dihydropteroate. 6-Hydroxymethyl-7,8-dihydropterin diphosphate + 4-Aminobenzoate <=> Diphosphate + Dihydropteroate (R03067, EC 2.5.1.15). Catalysed by dihydropteroate synthase: folP.
11) Dihydropteroate => Dihydrofolate. ATP + Dihydropteroate + L-Glutamate <=> ADP + Orthophosphate + Dihydrofolate (R02237, EC 6.3.2.12, 6.3.2.17). Catalysed by dihydrofolate synthase / folylpolyglutamate synthase: C4F17_26540.
12) Dihydrofolate <=> Tetrahydrofolate. Tetrahydrofolate + NAD+ <=> Dihydrofolate + NADH + H+ (R00936, EC 1.5.1.3). Catalysed by dihydrofolate reductase: C4F17_27330. Alternatively: Tetrahydrofolate + NADP+ <=> Dihydrofolate + NADPH + H+ (R00939, EC 1.5.1.3). Catalysed by dihydrofolate reductase: C4F17_27330.

## NAD biosynthesis, aspartate => quinolinate => NAD (module M00115, complete in this genome)
1) L-Aspartate => Iminoaspartate. L-Aspartate + Oxygen <=> Iminoaspartate + Hydrogen peroxide (R00481, EC 1.4.3.16). Catalysed by L-aspartate oxidase: C4F17_25150.
2) Iminoaspartate => Quinolinate. Quinolinate + 2 H2O + Orthophosphate <=> Iminoaspartate + Glycerone phosphate (R04292, EC 2.5.1.72). Catalysed by quinolinate synthase: C4F17_25125.
3) Quinolinate => Nicotinate D-ribonucleotide. Nicotinate D-ribonucleotide + Diphosphate + CO2 <=> Quinolinate + 5-Phospho-alpha-D-ribose 1-diphosphate (R03348, EC 2.4.2.19). Catalysed by nicotinate-nucleotide pyrophosphorylase (carboxylating): nadC (C4F17_25120).
4) Nicotinate D-ribonucleotide => Deamino-NAD+. ATP + Nicotinate D-ribonucleotide <=> Diphosphate + Deamino-NAD+ (R03005, EC 2.7.7.18). Catalysed by nicotinate-nucleotide adenylyltransferase: nadD (C4F17_06165).
5) Deamino-NAD+ => NAD+. ATP + Deamino-NAD+ + Ammonia <=> AMP + Diphosphate + NAD+ (R00189, EC 6.3.1.5). Catalysed by NAD+ synthase: C4F17_15660. Alternatively: ATP + Deamino-NAD+ + L-Glutamine + H2O <=> AMP + Diphosphate + NAD+ + L-Glutamate (R00257, EC 6.3.5.1). Catalysed by NAD+ synthase (glutamine-hydrolysing): C4F17_03720.

## Pyrimidine ribonucleotide biosynthesis, UMP => UDP/UTP,CDP/CTP (module M00052, complete in this genome)
1) UMP <=> UDP. ATP + UMP <=> ADP + UDP (R00158, EC 2.7.4.22). Catalysed by uridylate kinase: C4F17_06605.
2) UDP <=> UTP. ATP + UDP <=> ADP + UTP (R00156, EC 2.7.4.6). Catalysed by nucleoside-diphosphate kinase: C4F17_03025.
3) UTP => CTP. ATP + UTP + Ammonia <=> ADP + Orthophosphate + CTP (R00571, EC 6.3.4.2). Catalysed by CTP synthase: pyrG (C4F17_00830). Alternatively: ATP + UTP + L-Glutamine + H2O <=> ADP + Orthophosphate + CTP + L-Glutamate (R00573, EC 6.3.4.2). Catalysed by CTP synthase: pyrG.
4) CTP <=> CDP. ATP + CDP <=> ADP + CTP (R00570, EC 2.7.4.6). Catalysed by nucleoside-diphosphate kinase: C4F17_03025.

## Coenzyme A biosynthesis, pantothenate => CoA (module M00120, complete in this genome)
1) Pantothenate => D-4'-Phosphopantothenate. ATP + Pantothenate <=> ADP + D-4'-Phosphopantothenate (R03018, EC 2.7.1.33). Catalysed by type III pantothenate kinase: C4F17_21150.
2) D-4'-Phosphopantothenate => (R)-4'-Phosphopantothenoyl-L-cysteine. CTP + D-4'-Phosphopantothenate + L-Cysteine <=> CMP + Diphosphate + (R)-4'-Phosphopantothenoyl-L-cysteine (R04231, EC 6.3.2.5). Catalysed by phosphopantothenoylcysteine decarboxylase / phosphopantothenate---cysteine ligase: coaBC (C4F17_00835).
3) (R)-4'-Phosphopantothenoyl-L-cysteine => Pantetheine 4'-phosphate. (R)-4'-Phosphopantothenoyl-L-cysteine <=> Pantetheine 4'-phosphate + CO2 (R03269, EC 4.1.1.36). Catalysed by phosphopantothenoylcysteine decarboxylase / phosphopantothenate---cysteine ligase: coaBC.
4) Pantetheine 4'-phosphate => Dephospho-CoA. ATP + Pantetheine 4'-phosphate <=> Diphosphate + Dephospho-CoA (R03035, EC 2.7.7.3). Catalysed by pantetheine-phosphate adenylyltransferase: C4F17_23875.
5) Dephospho-CoA => CoA. ATP + Dephospho-CoA <=> ADP + CoA (R00130, EC 2.7.1.24). Catalysed by dephospho-CoA kinase: C4F17_24775.

## Biotin biosynthesis, pimeloyl-ACP/CoA => biotin (module M00123, complete in this genome)
1) Pimeloyl-[acyl-carrier protein] => 8-Amino-7-oxononanoate. Pimeloyl-[acyl-carrier protein] + L-Alanine <=> 8-Amino-7-oxononanoate + Acyl-carrier protein + CO2 (R10124, EC 2.3.1.47). Catalysed by 8-amino-7-oxononanoate synthase: bioF (C4F17_05500).
2) New starting compound: Pimeloyl-CoA => 8-Amino-7-oxononanoate. Pimeloyl-CoA + L-Alanine <=> 8-Amino-7-oxononanoate + CoA + CO2 (R03210, EC 2.3.1.47). Catalysed by 8-amino-7-oxononanoate synthase: bioF.
3) 8-Amino-7-oxononanoate => 7,8-Diaminononanoate. S-Adenosyl-L-methionine + 8-Amino-7-oxononanoate <=> S-Adenosyl-4-methylthio-2-oxobutanoate + 7,8-Diaminononanoate (R03231, EC 2.6.1.62). Catalysed by adenosylmethionine---8-amino-7-oxononanoate aminotransferase: C4F17_05505.
4) 7,8-Diaminononanoate => Dethiobiotin. ATP + 7,8-Diaminononanoate + CO2 <=> ADP + Orthophosphate + Dethiobiotin (R03182, EC 6.3.3.3). Catalysed by dethiobiotin synthetase: bioD (C4F17_05495).
5) Dethiobiotin => Biotin. Dethiobiotin + Sulfur donor + 2 S-Adenosyl-L-methionine + 2 e- + 2 H+ <=> Biotin + 2 L-Methionine + 2 5'-Deoxyadenosine (R01078, EC 2.8.1.6). Catalysed by biotin synthase: bioB (C4F17_02770).

## Molybdenum cofactor biosynthesis, GTP => molybdenum cofactor (module M00880, complete in this genome)
1) GTP => (8S)-3',8-Cyclo-7,8-dihydroguanosine 5'-triphosphate. GTP + S-Adenosyl-L-methionine + Reduced acceptor <=> (8S)-3',8-Cyclo-7,8-dihydroguanosine 5'-triphosphate + 5'-Deoxyadenosine + L-Methionine + Acceptor (R09394, EC 4.1.99.22). Catalysed by GTP 3',8-cyclase: moaA (C4F17_03585).
2) (8S)-3',8-Cyclo-7,8-dihydroguanosine 5'-triphosphate => Precursor Z. (8S)-3',8-Cyclo-7,8-dihydroguanosine 5'-triphosphate + H2O <=> Precursor Z + Diphosphate (R11372, EC 4.6.1.17). Catalysed by cyclic pyranopterin monophosphate synthase: moaC (C4F17_19785).
3) Precursor Z => Molybdopterin. Precursor Z + 2 Thiocarboxy-[sulfur-carrier protein] <=> Molybdopterin + 2 Sulfur-carrier protein (R09395, EC 2.8.1.12). Catalysed by molybdopterin synthase catalytic subunit: C4F17_00630.
4) Molybdopterin => Adenylated molybdopterin. ATP + Molybdopterin <=> Diphosphate + Adenylated molybdopterin (R09726, EC 2.7.7.75). Catalysed by molybdopterin adenylyltransferase: C4F17_09075.
5) Adenylated molybdopterin => Molybdoenzyme molybdenum cofactor. Adenylated molybdopterin + Molybdate <=> Molybdoenzyme molybdenum cofactor + AMP + H2O (R09735, EC 2.10.1.1). Catalysed by molybdopterin molybdotransferase: C4F17_00615, C4F17_03575.

## Adenine ribonucleotide biosynthesis, IMP => ADP,ATP (module M00049, complete in this genome)
1) IMP => N6-(1,2-Dicarboxyethyl)-AMP. GTP + IMP + L-Aspartate <=> GDP + Orthophosphate + N6-(1,2-Dicarboxyethyl)-AMP (R01135, EC 6.3.4.4). Catalysed by adenylosuccinate synthase: C4F17_03100, C4F17_31035.
2) N6-(1,2-Dicarboxyethyl)-AMP => AMP. N6-(1,2-Dicarboxyethyl)-AMP <=> Fumarate + AMP (R01083, EC 4.3.2.2). Catalysed by adenylosuccinate lyase: C4F17_19825.
3) AMP => ADP. ATP + AMP <=> 2 ADP (R00127, EC 2.7.4.3). Catalysed by adenylate kinase: C4F17_06425.
4) ADP => ATP. ATP + NDP <=> ADP + Nucleoside triphosphate (R00331, EC 2.7.4.6). Catalysed by nucleoside-diphosphate kinase: C4F17_03025.

## Lipoic acid biosynthesis, plants and bacteria, octanoyl-ACP => dihydrolipoyl-E2/H (module M00881, complete in this genome)
1) Octanoyl-[acp] => [Lipoyl-carrier protein E2]-N6-octanoyl-L-lysine. Octanoyl-[acp] + Lipoyl-carrier protein E2 <=> [Lipoyl-carrier protein E2]-N6-octanoyl-L-lysine + Acyl-carrier protein (R12427, EC 2.3.1.181). Catalysed by lipoyl(octanoyl) transferase: lipB (C4F17_21525).
2) [Lipoyl-carrier protein E2]-N6-octanoyl-L-lysine => Enzyme N6-(dihydrolipoyl)lysine. [Lipoyl-carrier protein E2]-N6-octanoyl-L-lysine + [Fe-S] cluster scaffold protein carrying a [4Fe-4S]2+ cluster + 2 S-Adenosyl-L-methionine + 2 Reduced [2Fe-2S] ferredoxin + 8 H+ <=> Enzyme N6-(dihydrolipoyl)lysine + [Fe-S] cluster scaffold protein + 2 Hydrogen sulfide + 4 Fe2+ + 2 L-Methionine + 2 5'-Deoxyadenosine + 2 Oxidized [2Fe-2S] ferredoxin (R12423, EC 2.8.1.8). Catalysed by lipoyl synthase: lipA (C4F17_21520).
3) From the substrate of step 1: Octanoyl-[acp] => [Glycine cleavage system H]-N6-octanoyl-L-lysine. Octanoyl-[acp] + Glycine cleavage system H <=> [Glycine cleavage system H]-N6-octanoyl-L-lysine + Acyl-carrier protein (R12428, EC 2.3.1.181). Catalysed by lipoyl(octanoyl) transferase: lipB.
4) [Glycine cleavage system H]-N6-octanoyl-L-lysine => Dihydrolipoylprotein. [Glycine cleavage system H]-N6-octanoyl-L-lysine + [Fe-S] cluster scaffold protein carrying a [4Fe-4S]2+ cluster + 2 S-Adenosyl-L-methionine + 2 Reduced [2Fe-2S] ferredoxin + 8 H+ <=> Dihydrolipoylprotein + [Fe-S] cluster scaffold protein + 2 Hydrogen sulfide + 4 Fe2+ + 2 L-Methionine + 2 5'-Deoxyadenosine + 2 Oxidized [2Fe-2S] ferredoxin (R12424, EC 2.8.1.8). Catalysed by lipoyl synthase: lipA.

## Glutathione biosynthesis, glutamate => glutathione (module M00118, complete in this genome)
1) L-Glutamate => gamma-L-Glutamyl-L-cysteine. ATP + L-Glutamate + L-Cysteine <=> ADP + Orthophosphate + gamma-L-Glutamyl-L-cysteine (R00894, EC 6.3.2.2). Catalysed by glutamate---cysteine ligase: C4F17_09550, gshA (C4F17_16540).
2) gamma-L-Glutamyl-L-cysteine => Glutathione. ATP + gamma-L-Glutamyl-L-cysteine + Glycine <=> ADP + Orthophosphate + Glutathione (R00497, EC 6.3.2.3). Catalysed by glutathione synthase: C4F17_16520.

## Pimeloyl-ACP biosynthesis, BioC-BioH pathway, malonyl-ACP => pimeloyl-ACP (module M00572, partly present)
1) Malonyl-[acyl-carrier protein] => Malonyl-[acp] methyl ester. S-Adenosyl-L-methionine + Malonyl-[acyl-carrier protein] <=> S-Adenosyl-L-homocysteine + Malonyl-[acp] methyl ester (R09543, EC 2.1.1.197). Catalysed by malonyl-CoA O-methyltransferase: C4F17_23745.
2) Malonyl-[acp] methyl ester => 3-Ketoglutaryl-[acp] methyl ester. Malonyl-[acp] methyl ester + Malonyl-[acyl-carrier protein] <=> 3-Ketoglutaryl-[acp] methyl ester + CO2 + Acyl-carrier protein (R10115, EC 2.3.1.179, 2.3.1.41). Catalysed by 3-oxoacyl-[acyl-carrier-protein] synthase I: C4F17_01215, C4F17_16020, C4F17_17490; 3-oxoacyl-[acyl-carrier-protein] synthase II: C4F17_00705, fabF (C4F17_11450), C4F17_18895.
3) 3-Ketoglutaryl-[acp] methyl ester => 3-Hydroxyglutaryl-[acp] methyl ester. 3-Ketoglutaryl-[acp] methyl ester + NADPH + H+ <=> 3-Hydroxyglutaryl-[acp] methyl ester + NADP+ (R10116, EC 1.1.1.100). Catalysed by 3-oxoacyl-[acyl-carrier protein] reductase: C4F17_00055, C4F17_01065, C4F17_01415, C4F17_06205, C4F17_10845, C4F17_10895, fabG (C4F17_11460), C4F17_12700, C4F17_14140, C4F17_16940, C4F17_20535, C4F17_29765, C4F17_30735, C4F17_30810, C4F17_30830, C4F17_31300, C4F17_31315.
4) 3-Hydroxyglutaryl-[acp] methyl ester => Enoylglutaryl-[acp] methyl ester. 3-Hydroxyglutaryl-[acp] methyl ester <=> Enoylglutaryl-[acp] methyl ester + H2O (R10117, EC 4.2.1.59). Catalysed by 3-hydroxyacyl-[acyl-carrier-protein] dehydratase: fabZ (C4F17_06560).
5) Enoylglutaryl-[acp] methyl ester => Glutaryl-[acp] methyl ester. Enoylglutaryl-[acp] methyl ester + NADPH + H+ <=> Glutaryl-[acp] methyl ester + NADP+ (R10118, EC 1.3.1.10). Catalysed by enoyl-[acyl-carrier protein] reductase I: C4F17_05885.
